Cardiolipin Biosynthesis CL(14:0(3-OH)/15:0cyclo/14:0(3-OH)/15:0cyclo) (SMP0676876)

Organism: Acinetobacter baumannii
Category: Metabolite Pathway / Metabolic
Propagated by homology from SMP0631219

Summary
Phospholipids are membrane components in E. coli. The major phospholipids of E. coli are phosphatidylethanolamine, phosphatidylglycerol, and cardiolipin. All phospholipids contain sn-glycerol-3-phosphate esterified with fatty acids at the sn-1 and sn-2 positions. The reaction starts from a glycerone phosphate (dihydroxyacetone phosphate) produced in glycolysis. The glycerone phosphate is transformed into an sn-glycerol 3-phosphate (glycerol 3 phosphate) by NADPH-driven glycerol-3-phosphate dehydrogenase. sn-Glycerol 3-phosphate is transformed to a 1-acyl-sn-glycerol 3-phosphate (lysophosphatidic acid). This can be achieved by an sn-glycerol-3-phosphate acyltransferase that interacts either with a long-chain acyl-CoA or with an acyl-[acp]. The 1-acyl-sn-glycerol 3-phosphate is transformed into a 1,2-diacyl-sn-glycerol 3-phosphate (phosphatidic acid) through a 1-acylglycerol-3-phosphate O-acyltransferase. This compound is then converted into a CPD-diacylglycerol through a CTP phosphatidate cytididyltransferase. CPD-diacylglycerol can be transformed either into an L-1-phosphatidylserine or an L-1-phosphatidylglycerol-phosphate through a phosphatidylserine synthase or a phosphatidylglycerophosphate synthase, respectively. The L-1-phosphatidylserine transforms into L-1-phosphatidylethanolamine through a phosphatidylserine decarboxylase. On the other hand, L-1-phosphatidylglycerol-phosphate gets transformed into an L-1-phosphatidyl-glycerol through a phosphatidylglycerophosphatase. These 2 products combine to produce a cardiolipin and an ethanolamine. The L-1 phosphatidyl-glycerol can also interact with cardiolipin synthase resulting in a glycerol and a cardiolipin.